pentose phosphate pathway (partial) in Nostoc punctiforme
Subsystem of Nostoc-punctiforme (paromita98/RECONSTRUCTION-OF-GENOME-SCALE-METABOLIC-MODEL), a genome-scale metabolic model of Nostoc punctiforme. It holds 11 reactions and 2 genes.

reaction | equation | compartment | EC | gene rule | PMID
D-Ribulose-5-phosphate 3-epimerase | D-Ribulose5-phosphate ⇌ D-Xylulose5-phosphate | cytosol | 5.1.3.1 | NC_010628_1_1895564_1896250 | -
D-Fructose 6-phosphate:D-glyceraldehyde-3-phosphate glycolaldehyde transferase | D-fructose-6-phosphate + Glyceraldehyde3-phosphate ⇌ D-Xylulose5-phosphate + D-Erythrose4-phosphate | cytosol | 2.2.1.1 | NC_010628_1_5666549_5664558 | -
Sedoheptulose-7-phosphate:D-glyceraldehyde-3-phosphate glycolaldehyde transferase | Glyceraldehyde3-phosphate + Sedoheptulose7-phosphate ⇌ ribose-5-phosphate + D-Xylulose5-phosphate | cytosol | 2.2.1.1 | NC_010628_1_5666549_5664558 | -
sedoheptulose-7-phosphate:D-glyceraldehyde-3-phosphate glycolaldehydetransferase | ribose-5-phosphate + Aminofructose 6-phosphate ⇌ Sedoheptulose7-phosphate + Iminoerythrose 4-phosphate | cytosol | 2.2.1.1 | NC_010628_1_5666549_5664558 | -
D-Sedoheptulose-7-phosphate:thiamin diphosphate glycolaldehydetransferase | TPP + Sedoheptulose7-phosphate ⇌ ribose-5-phosphate + 2-(1,2-Dihydroxyethyl)-TPP | cytosol | 2.2.1.1 | NC_010628_1_5666549_5664558 | -
D-xylulose-5-phosphate:thiamin diphosphate glycolaldehydetransferase | TPP + D-Xylulose5-phosphate ⇌ Glyceraldehyde3-phosphate + 2-(1,2-Dihydroxyethyl)-TPP | cytosol | 2.2.1.1 | NC_010628_1_5666549_5664558 | -
Sedoheptulose-7-phosphate:D-glyceraldehyde-3-phosphate glycolaldehyde transferase | Glyceraldehyde3-phosphate + Sedoheptulose7-phosphate ⇌ D-Xylulose5-phosphate + alpha-D-Ribose 5-phosphate | cytosol | 2.2.1.1 | NC_010628_1_5666549_5664558 | -
beta-D-Fructose 6-phosphate:D-glyceraldehyde-3-phosphate glycolaldehyde transferase | Glyceraldehyde3-phosphate + 6-O-phosphonato-beta-D-fructofuranose ⇌ D-Xylulose5-phosphate + D-Erythrose4-phosphate | cytosol | 2.2.1.1 | NC_010628_1_5666549_5664558 | -
sedoheptulose-7-phosphate:D-glyceraldehyde-3-phosphate glycolaldehydetransferase | Aminofructose 6-phosphate + alpha-D-Ribose 5-phosphate ⇌ Sedoheptulose7-phosphate + Iminoerythrose 4-phosphate | cytosol | 2.2.1.1 | NC_010628_1_5666549_5664558 | -
D-Sedoheptulose-7-phosphate:thiamin diphosphate glycolaldehydetransferase | TPP + Sedoheptulose7-phosphate ⇌ 2-(1,2-Dihydroxyethyl)-TPP + alpha-D-Ribose 5-phosphate | cytosol | 2.2.1.1 | NC_010628_1_5666549_5664558 | -
Ribulose Phosphate 3 Epimerase | L-ribulose-5-phosphate ⇌ L-Xylulose 5-phosphate | cytosol | 5.1.3.1 | NC_010628_1_1895564_1896250 | -

Genes: NC_010628_1_5666549_5664558, NC_010628_1_1895564_1896250